AGORA2 Escherichia coli KTE111: Pentose phosphate pathway
Organism: Escherichia coli KTE111
29 reactions and 42 genes.

1. 5-dehydro-D-gluconate reductase, EC 1.1.1.69
   5-Dehydro-D-gluconate + H+ + NADPH <-> D-gluconate + NADP+  (cytosol)
   MetaNetX MNXR7181

2. gluconokinase, EC 2.7.1.12
   ATP + D-gluconate -> 6-Phospho-D-gluconate + ADP + H+  (cytosol)
   Genes: (A1WY_RS03615 or WP_000108330.1) or (WP_000108330.1 or A1WY_RS03615)
   Rhea 19436; KEGG R01737; MetaNetX MNXR100390

3. 6-phosphogluconate dehydratase, EC 4.2.1.12
   6-Phospho-D-gluconate -> 2-Dehydro-3-deoxy-D-gluconate 6-phosphate + H2O  (cytosol)
   Genes: 1182706.3.2576_2.peg
   MetaNetX MNXR1874

4. 2-dehydro-3-deoxy-phosphogluconate aldolase, EC 4.1.2.14
   2-Dehydro-3-deoxy-D-gluconate 6-phosphate -> Glyceraldehyde 3-phosphate + Pyruvate  (cytosol)

5. 2-Deoxy-D-ribose-5-phosphate acetaldehyde-lyase, EC 4.1.2.4
   2-deoxy-D-ribose 5-phosphate(2-) <-> Acetaldehyde + Glyceraldehyde 3-phosphate  (cytosol)
   Genes: A1WY_RS20155
   MetaNetX MNXR50871

6. Transaldolase, EC 2.2.1.2
   Glyceraldehyde 3-phosphate + Sedoheptulose 7-phosphate <-> D-Erythrose 4-phosphate + D-Fructose 6-phosphate  (cytosol)
   Genes: 1182706.3.3195_41.peg or 1182706.3.705_41.peg
   KEGG R01827; MetaNetX MNXR104715

7. Sedoheptulose 1,7-bisphosphate D-glyceraldehyde-3-phosphate-lyase, EC 4.1.2.13
   Sedoheptulose 1,7-bisphosphate <-> Dihydroxyacetone phosphate + D-Erythrose 4-phosphate  (cytosol)
   Genes: A1WY_RS06100 or A1WY_RS10010 or WP_000440781.1
   MetaNetX MNXR2186

8. Transketolase, EC 2.2.1.1
   D-Erythrose 4-phosphate + D-xylulose 5-phosphate(2-) <-> D-Fructose 6-phosphate + Glyceraldehyde 3-phosphate  (cytosol)
   Genes: 1182706.3.3196_42.peg or 1182706.3.3690_42.peg
   KEGG R01830; MetaNetX MNXR104869

9. D-xylulose-5-phosphate:thiamin diphosphate glycolaldehydetransferase
   H+ + Thiamine diphosphate + D-xylulose 5-phosphate(2-) <-> alpha,beta-Dihydroxyethyl-ThDP + Glyceraldehyde 3-phosphate  (cytosol)
   Genes: WP_000006797.1

10. Transketolase, EC 2.2.1.1
   alpha-D-Ribose 5-phosphate + D-xylulose 5-phosphate(2-) <-> Glyceraldehyde 3-phosphate + Sedoheptulose 7-phosphate  (cytosol)
   Genes: 1182706.3.3196_42.peg or 1182706.3.3690_42.peg
   MetaNetX MNXR104868

11. ATPSedoheptulose 7-phosphate 1-phosphotransferase, EC 2.7.1.11
   ATP + Sedoheptulose 7-phosphate -> ADP + H+ + Sedoheptulose 1,7-bisphosphate  (cytosol)
   Genes: A1WY_RS01080
   MetaNetX MNXR4174

12. Phosphogluconate Dehydrogenase, EC 1.1.1.351, 1.1.1.44
   6-Phospho-D-gluconate + NADP+ -> CO2 + NADPH + D-ribulose 5-phosphate(2-)  (cytosol)
   Genes: 1182706.3.2774_18.peg
   Rhea 10119; KEGG R01528; MetaNetX MNXR100389

13. Ribulose 5-Phosphate 3-Epimerase, EC 5.1.3.1
   D-ribulose 5-phosphate(2-) <-> D-xylulose 5-phosphate(2-)  (cytosol)
   Genes: (A1WY_RS03850 or WP_000816280.1) or (A1WY_RS10315 or WP_001567695.1)
   KEGG R01529; MetaNetX MNXR104083

14. Ribose-5-Phosphate Isomerase, EC 5.3.1.6
   alpha-D-Ribose 5-phosphate <-> D-ribulose 5-phosphate(2-)  (cytosol)
   MetaNetX MNXR104084

15. Deoxyribokinase, EC 2.7.1.15
   ATP + 2-deoxy-D-ribose -> 2-deoxy-D-ribose 5-phosphate(2-) + ADP + H+  (cytosol)
   Genes: A1WY_RS02485 or WP_000621656.1 or A1WY_RS01855 or WP_001300603.1
   Rhea 30874; KEGG R02750; MetaNetX MNXR97781

16. 2-Deoxy-D-Ribose 1-Phosphate 1, 5-Phosphomutase Ec:5.4.2.7
   2-Deoxy-D-ribose 1-phosphate <-> 2-deoxy-D-ribose 5-phosphate(2-)  (cytosol)
   Genes: (WP_000816480.1 or WP_000090611.1 or A1WY_RS20145) or A1WY_RS21360
   MetaNetX MNXR4396

17. beta-D-Glucose-6-phosphateNADP+ 1-oxoreductase, EC 1.1.1.49
   beta-D-glucose 6-phosphate + NADP+ <-> 6-phospho-D-glucono-1,5-lactone + H+ + NADPH  (cytosol)
   Genes: 1182706.3.2577_46.peg
   MetaNetX MNXR2456

18. 6-Phosphogluconolactonase, EC 3.1.1.31
   6-phospho-D-glucono-1,5-lactone + H2O -> 6-Phospho-D-gluconate + H+  (cytosol)
   Genes: 1182706.3.1437_32.peg
   Rhea 12559; KEGG R02035; MetaNetX MNXR102539

19. glucose 6-phosphate dehydrogenase
   D-Glucose 6-phosphate + NADP+ -> 6-phospho-D-glucono-1,5-lactone + H+ + NADPH  (cytosol)
   Genes: 1182706.3.2577_46.peg

20. Glucose dehydrogenase (ubiquinone-8 as acceptor), periplasmatic
   D-glucose [periplasm] + H2O [periplasm] + Ubiquinone-8 [cytosol] -> D-gluconate [periplasm] + H+ [periplasm] + Ubiquinol-8 [cytosol]

21. D-glucose:ubiquinone oxidoreductase
   D-glucose + Ubiquinone-8 -> Gluconolactone + Ubiquinol-8  (cytosol)
   Genes: WP_001306211.1

22. ATP:Sedoheptulose 1-Phosphotransferase, EC 2.7.1.3
   Sedoheptulose + ATP <-> Sedoheptulose 1-phosphate + ADP + H+  (cytosol)
   Genes: A1WY_RS22230
   KEGG R03819

23. L-idonate 5-dehydrogenase, EC 1.1.1.264
   5-Dehydro-D-gluconate + H+ + NADH <-> L-Idonate + NAD+  (cytosol)
   MetaNetX MNXR21918

24. Phosphopentomutase, EC 5.4.2.-, 5.4.2.2, 5.4.2.7
   alpha-D-Ribose 1-phosphate <-> alpha-D-Ribose 5-phosphate  (cytosol)
   Genes: (A1WY_RS20145 or WP_000090611.1 or WP_000816480.1) or (WP_000775794.1 or A1WY_RS13685) or A1WY_RS21360
   MetaNetX MNXR103115

25. Phosphoribosylpyrophosphate Synthetase, EC 2.7.6.1
   ATP + alpha-D-Ribose 5-phosphate <-> AMP + H+ + 5-Phospho-alpha-D-ribose 1-diphosphate  (cytosol)
   Genes: WP_001298109.1 or A1WY_RS14510
   MetaNetX MNXR103215

26. Ribokinase, EC 2.7.1.15
   ATP + D-ribose -> ADP + H+ + alpha-D-Ribose 5-phosphate  (cytosol)
   Genes: WP_000621656.1 or A1WY_RS02485 or A1WY_RS01855 or WP_001300603.1
   MetaNetX MNXR103431

27. D-Ribulokinase, EC 2.7.1.47
   ATP + D-ribulose -> ADP + H+ + D-ribulose 5-phosphate(2-)  (cytosol)
   Genes: (A1WY_RS19760 or WP_000951856.1 or WP_000156561.1) or A1WY_RS10020 or (A1WY_RS09975 or WP_001567727.1)

28. L-ribulokinase (L-ribulose), EC 2.7.1.16
   ATP + L-Ribulose -> ADP + H+ + L-Ribulose 5-phosphate  (cytosol)
   Genes: WP_000951856.1 or A1WY_RS19760 or WP_000156561.1
   MetaNetX MNXR5448

29. Xylulokinase, EC 2.7.1.17
   ATP + D-xylulose -> ADP + H+ + D-xylulose 5-phosphate(2-)  (cytosol)
   Genes: A1WY_RS10045 or A1WY_RS02985
   KEGG R01639; MetaNetX MNXR105255